Bile acid recycling in an organism or community that the file does not name
Subsystem of HepG2_ecModel (SysBioChalmers/EnzymeConstrained_humanModels), a genome-scale metabolic model of an organism or community that the file does not name. It holds 44 reactions and 7 genes.
The model file names no subsystems; reactions are grouped by the subsystem or pathway that their identifiers have in BiGG, VMH, KEGG or MetaCyc, so a group may be only a fragment of its pathway.

1. HMR_1874
   ATP [cytosol] + glycochenodeoxycholate [cytosol] + H2O [cytosol] -> ADP [cytosol] + glycochenodeoxycholate [extracellular] + Pi [cytosol]
   Genes: ABCC3 or ABCC4 or SLC51A or SLC51B

2. HMR_1896
   ATP [cytosol] + bilirubin-bisglucuronoside [cytosol] + H2O [cytosol] -> ADP [cytosol] + bilirubin-bisglucuronoside [extracellular] + Pi [cytosol]
   Genes: ABCC2 or ABCC1

3. HMR_1853
   2 ATP [cytosol] + chenodiol [cytosol] + 2 H2O [cytosol] -> 2 ADP [cytosol] + chenodiol [extracellular] + 2 Pi [cytosol]
   Genes: ABCC2 or ABCC1

4. HMR_1886
   chenodiol [extracellular] + glutathionyl-leukotriene C4 [cytosol] + HCO3- [cytosol] -> chenodiol [cytosol] + glutathionyl-leukotriene C4 [extracellular] + HCO3- [extracellular]
   Genes: SLC7A9

5. (reversible)
   chenodiol [cytosol] + glutathionyl-leukotriene C4 [extracellular] + HCO3- [extracellular] -> chenodiol [extracellular] + glutathionyl-leukotriene C4 [cytosol] + HCO3- [cytosol]
   Genes: SLC7A9

6. HMR_1887
   chenodiol [extracellular] + HCO3- [cytosol] + S-glutathionyl-2-4-dinitrobenzene [cytosol] -> chenodiol [cytosol] + HCO3- [extracellular] + S-glutathionyl-2-4-dinitrobenzene [extracellular]
   Genes: SLC7A9

7. (reversible)
   chenodiol [cytosol] + HCO3- [extracellular] + S-glutathionyl-2-4-dinitrobenzene [extracellular] -> chenodiol [extracellular] + HCO3- [cytosol] + S-glutathionyl-2-4-dinitrobenzene [cytosol]
   Genes: SLC7A9

8. HMR_1888
   chenodiol [extracellular] + HCO3- [cytosol] + S-glutathionyl-ethacrynic acid [cytosol] -> chenodiol [cytosol] + HCO3- [extracellular] + S-glutathionyl-ethacrynic acid [extracellular]
   Genes: SLC7A9

9. (reversible)
   chenodiol [cytosol] + HCO3- [extracellular] + S-glutathionyl-ethacrynic acid [extracellular] -> chenodiol [extracellular] + HCO3- [cytosol] + S-glutathionyl-ethacrynic acid [cytosol]
   Genes: SLC7A9

10. HMR_1875
   cholate [extracellular] + GSH [cytosol] + HCO3- [cytosol] -> cholate [cytosol] + GSH [extracellular] + HCO3- [extracellular]
   Genes: SLC7A9

11. (reversible)
   cholate [cytosol] + GSH [extracellular] + HCO3- [extracellular] -> cholate [extracellular] + GSH [cytosol] + HCO3- [cytosol]
   Genes: SLC7A9

12. HMR_1880
   cholate [extracellular] + glutathionyl-leukotriene C4 [cytosol] + HCO3- [cytosol] -> cholate [cytosol] + glutathionyl-leukotriene C4 [extracellular] + HCO3- [extracellular]
   Genes: SLC7A9

13. (reversible)
   cholate [cytosol] + glutathionyl-leukotriene C4 [extracellular] + HCO3- [extracellular] -> cholate [extracellular] + glutathionyl-leukotriene C4 [cytosol] + HCO3- [cytosol]
   Genes: SLC7A9

14. HMR_1881
   cholate [extracellular] + HCO3- [cytosol] + S-glutathionyl-2-4-dinitrobenzene [cytosol] -> cholate [cytosol] + HCO3- [extracellular] + S-glutathionyl-2-4-dinitrobenzene [extracellular]
   Genes: SLC7A9

15. (reversible)
   cholate [cytosol] + HCO3- [extracellular] + S-glutathionyl-2-4-dinitrobenzene [extracellular] -> cholate [extracellular] + HCO3- [cytosol] + S-glutathionyl-2-4-dinitrobenzene [cytosol]
   Genes: SLC7A9

16. HMR_1882
   cholate [extracellular] + HCO3- [cytosol] + S-glutathionyl-ethacrynic acid [cytosol] -> cholate [cytosol] + HCO3- [extracellular] + S-glutathionyl-ethacrynic acid [extracellular]
   Genes: SLC7A9

17. (reversible)
   cholate [cytosol] + HCO3- [extracellular] + S-glutathionyl-ethacrynic acid [extracellular] -> cholate [extracellular] + HCO3- [cytosol] + S-glutathionyl-ethacrynic acid [cytosol]
   Genes: SLC7A9

18. HMR_1876
   glycocholate [extracellular] + GSH [cytosol] + HCO3- [cytosol] -> glycocholate [cytosol] + GSH [extracellular] + HCO3- [extracellular]
   Genes: SLC7A9

19. HMR_1868
   ATP [cytosol] + glycocholate [cytosol] + H2O [cytosol] -> ADP [cytosol] + glycocholate [extracellular] + Pi [cytosol]
   Genes: ABCC3 or ABCC4 or SLC51A or SLC51B

20. HMR_1883
   glutathionyl-leukotriene C4 [cytosol] + glycocholate [extracellular] + HCO3- [cytosol] -> glutathionyl-leukotriene C4 [extracellular] + glycocholate [cytosol] + HCO3- [extracellular]
   Genes: SLC7A9

21. (reversible)
   glutathionyl-leukotriene C4 [extracellular] + glycocholate [cytosol] + HCO3- [extracellular] -> glutathionyl-leukotriene C4 [cytosol] + glycocholate [extracellular] + HCO3- [cytosol]
   Genes: SLC7A9

22. HMR_1889
   glutathionyl-leukotriene C4 [cytosol] + HCO3- [cytosol] + taurocholate [extracellular] -> glutathionyl-leukotriene C4 [extracellular] + HCO3- [extracellular] + taurocholate [cytosol]
   Genes: SLC7A9

23. (reversible)
   glutathionyl-leukotriene C4 [extracellular] + HCO3- [extracellular] + taurocholate [cytosol] -> glutathionyl-leukotriene C4 [cytosol] + HCO3- [cytosol] + taurocholate [extracellular]
   Genes: SLC7A9

24. HMR_1892
   glutathionyl-leukotriene C4 [cytosol] + HCO3- [cytosol] + taurochenodeoxycholate [extracellular] -> glutathionyl-leukotriene C4 [extracellular] + HCO3- [extracellular] + taurochenodeoxycholate [cytosol]
   Genes: SLC7A9

25. (reversible)
   glutathionyl-leukotriene C4 [extracellular] + HCO3- [extracellular] + taurochenodeoxycholate [cytosol] -> glutathionyl-leukotriene C4 [cytosol] + HCO3- [cytosol] + taurochenodeoxycholate [extracellular]
   Genes: SLC7A9

26. HMR_1877
   GSH [cytosol] + HCO3- [cytosol] + taurocholate [extracellular] -> GSH [extracellular] + HCO3- [extracellular] + taurocholate [cytosol]
   Genes: SLC7A9

27. (reversible)
   glycocholate [cytosol] + GSH [extracellular] + HCO3- [extracellular] -> glycocholate [extracellular] + GSH [cytosol] + HCO3- [cytosol]
   Genes: SLC7A9

28. HMR_1884
   glycocholate [extracellular] + HCO3- [cytosol] + S-glutathionyl-2-4-dinitrobenzene [cytosol] -> glycocholate [cytosol] + HCO3- [extracellular] + S-glutathionyl-2-4-dinitrobenzene [extracellular]
   Genes: SLC7A9

29. (reversible)
   glycocholate [cytosol] + HCO3- [extracellular] + S-glutathionyl-2-4-dinitrobenzene [extracellular] -> glycocholate [extracellular] + HCO3- [cytosol] + S-glutathionyl-2-4-dinitrobenzene [cytosol]
   Genes: SLC7A9

30. HMR_1885
   glycocholate [extracellular] + HCO3- [cytosol] + S-glutathionyl-ethacrynic acid [cytosol] -> glycocholate [cytosol] + HCO3- [extracellular] + S-glutathionyl-ethacrynic acid [extracellular]
   Genes: SLC7A9

31. (reversible)
   glycocholate [cytosol] + HCO3- [extracellular] + S-glutathionyl-ethacrynic acid [extracellular] -> glycocholate [extracellular] + HCO3- [cytosol] + S-glutathionyl-ethacrynic acid [cytosol]
   Genes: SLC7A9

32. HMR_1879
   GSH [cytosol] + HCO3- [cytosol] + taurochenodeoxycholate [extracellular] -> GSH [extracellular] + HCO3- [extracellular] + taurochenodeoxycholate [cytosol]
   Genes: SLC7A9

33. (reversible)
   GSH [extracellular] + HCO3- [extracellular] + taurocholate [cytosol] -> GSH [cytosol] + HCO3- [cytosol] + taurocholate [extracellular]
   Genes: SLC7A9

34. HMR_1890
   HCO3- [cytosol] + S-glutathionyl-2-4-dinitrobenzene [cytosol] + taurocholate [extracellular] -> HCO3- [extracellular] + S-glutathionyl-2-4-dinitrobenzene [extracellular] + taurocholate [cytosol]
   Genes: SLC7A9

35. (reversible)
   GSH [extracellular] + HCO3- [extracellular] + taurochenodeoxycholate [cytosol] -> GSH [cytosol] + HCO3- [cytosol] + taurochenodeoxycholate [extracellular]
   Genes: SLC7A9

36. HMR_1891
   HCO3- [cytosol] + S-glutathionyl-ethacrynic acid [cytosol] + taurocholate [extracellular] -> HCO3- [extracellular] + S-glutathionyl-ethacrynic acid [extracellular] + taurocholate [cytosol]
   Genes: SLC7A9

37. (reversible)
   HCO3- [extracellular] + S-glutathionyl-2-4-dinitrobenzene [extracellular] + taurocholate [cytosol] -> HCO3- [cytosol] + S-glutathionyl-2-4-dinitrobenzene [cytosol] + taurocholate [extracellular]
   Genes: SLC7A9

38. HMR_1893
   HCO3- [cytosol] + S-glutathionyl-2-4-dinitrobenzene [cytosol] + taurochenodeoxycholate [extracellular] -> HCO3- [extracellular] + S-glutathionyl-2-4-dinitrobenzene [extracellular] + taurochenodeoxycholate [cytosol]
   Genes: SLC7A9

39. (reversible)
   HCO3- [extracellular] + S-glutathionyl-ethacrynic acid [extracellular] + taurocholate [cytosol] -> HCO3- [cytosol] + S-glutathionyl-ethacrynic acid [cytosol] + taurocholate [extracellular]
   Genes: SLC7A9

40. HMR_1894
   HCO3- [cytosol] + S-glutathionyl-ethacrynic acid [cytosol] + taurochenodeoxycholate [extracellular] -> HCO3- [extracellular] + S-glutathionyl-ethacrynic acid [extracellular] + taurochenodeoxycholate [cytosol]
   Genes: SLC7A9

41. (reversible)
   HCO3- [extracellular] + S-glutathionyl-2-4-dinitrobenzene [extracellular] + taurochenodeoxycholate [cytosol] -> HCO3- [cytosol] + S-glutathionyl-2-4-dinitrobenzene [cytosol] + taurochenodeoxycholate [extracellular]
   Genes: SLC7A9

42. (reversible)
   HCO3- [extracellular] + S-glutathionyl-ethacrynic acid [extracellular] + taurochenodeoxycholate [cytosol] -> HCO3- [cytosol] + S-glutathionyl-ethacrynic acid [cytosol] + taurochenodeoxycholate [extracellular]
   Genes: SLC7A9

43. HMR_1872
   ATP [cytosol] + H2O [cytosol] + taurochenodeoxycholate [cytosol] -> ADP [cytosol] + Pi [cytosol] + taurochenodeoxycholate [extracellular]
   Genes: ABCC1 or ABCC3 or ABCC4 or SLC51A or SLC51B

44. HMR_1870
   ATP [cytosol] + H2O [cytosol] + taurocholate [cytosol] -> ADP [cytosol] + Pi [cytosol] + taurocholate [extracellular]
   Genes: ABCC3 or ABCC4 or SLC51A or SLC51B

Genes: ABCC2, ABCC1, ABCC3, ABCC4, SLC51A, SLC51B, SLC7A9